Bacterial secretion system - Klebsiella pneumoniae subsp. pneumoniae KPNIH31
KEGG pathway kpy03070
Organism: Klebsiella pneumoniae subsp. pneumoniae KPNIH31 (Prokaryotes > Bacteria > Enterobacteria > Klebsiella)
Projected from a reference pathway through KEGG orthologs, so not all of it need apply to this organism.
Class: Environmental Information Processing > Membrane transport

## Genes
* KPNIH31_21965: membrane protein [K12340]
* KPNIH31_03370: general secretion pathway protein GspD [K02453]
* KPNIH31_03345: pullulanase [K02465]
* KPNIH31_03365: pullulanase [K02452]
* KPNIH31_03380: type II secretion protein F [K02455]
* KPNIH31_03385: general secretion pathway protein GspG [K02456]
* KPNIH31_03390: pullulanase [K02457]
* KPNIH31_03395: general secretion pathway protein GspI [K02458]
* KPNIH31_03400: general secretion pathway protein GspJ [K02459]
* KPNIH31_03405: pullulanase [K02460]
* KPNIH31_03410: general secretion pathway protein GspL [K02461]
* KPNIH31_03415: general secretion pathway protein GspM [K02462]
* KPNIH31_03375: general secretion pathway protein GspE [K02454; EC 7.4.2.8]
* KPNIH31_03425: prepilin peptidase [K02464; EC 3.4.23.43, 2.1.1.-]
* secD (KPNIH31_05890): preprotein translocase subunit SecD [K03072]
* KPNIH31_05895: preprotein translocase subunit SecF [K03074]
* secE (KPNIH31_01095): preprotein translocase subunit SecE [K03073]
* secG (KPNIH31_22910): preprotein translocase subunit SecG [K03075]
* secY (KPNIH31_23505): preprotein translocase subunit SecY [K03076]
* yajC (KPNIH31_05885): preprotein translocase subunit YajC [K03210]
* KPNIH31_25685: membrane protein insertase [K03217]
* secA (KPNIH31_03680): preprotein translocase subunit SecA [K03070; EC 7.4.2.8]
* KPNIH31_03685: SecA regulator SecM [K13301]
* KPNIH31_24190: cell division protein FtsY [K03110]
* KPNIH31_24830: preprotein translocase subunit SecB [K03071]
* KPNIH31_19445: signal recognition particle [K03106; EC 3.6.5.4]
* KPNIH31_00960: preprotein translocase subunit TatA [K03116]
* KPNIH31_00965: preprotein translocase [K03117]
* KPNIH31_00970: twin-arginine protein translocation system subunit TatC [K03118]
* tatE (KPNIH31_07555): preprotein translocase subunit SecE [K03425]
* KPNIH31_11060: type IV secretion protein Rhs [K11904]
* KPNIH31_05080: Hcp1 family type VI secretion system effector [K11903]
* KPNIH31_11050: Hcp family T6SS protein CtsH1 [K11903]
* KPNIH31_12880: Hcp1 family type VI secretion system effector [K11903]
* KPNIH31_20160: Hcp family T6SS protein CtsH1 [K11903]
* KPNIH31_11120: type VI secretion protein [K11906]
* KPNIH31_15685: type VI secretion protein [K11906]
* KPNIH31_11100: type VI secretion protein VasK [K11891]
* KPNIH31_15700: type VI secretion protein VasK [K11891]
* KPNIH31_11040: membrane protein [K11892]
* KPNIH31_11055: ATPase [K11907]
